UTI89 (PaulineGHG/aucomana): Reactions with no subsystem (part 3 of 5)
Organism: an organism or community that the file does not name
851 reactions and 905 genes.

- an apo-AsbD acyl-carrier protein + coenzyme A ⇌ adenosine 3',5'-bisphosphate + a holo-[AsbD acyl-carrier protein] + H+ in the cytosol. holo-[acyl-carrier protein] synthase, encoded by (UTI89_C3991) or (UTI89_C2884).
- H2O + adenosine 3',5'-bisphosphate → phosphate + AMP in the cytosol. Adenosine 3',5'-bisphosphate 3'(2')-phosphohydrolase, encoded by UTI89_C4823.
- an apo-[VibB aryl-carrier protein] + coenzyme A ⇌ a holo-[VibB aryl-carrier protein] + adenosine 3',5'-bisphosphate + H+ in the cytosol. holo-[acyl-carrier protein] synthase, encoded by (UTI89_C3991) or (UTI89_C2884) or (UTI89_C4265).
- 2,3-dihydroxybenzoate + a holo-[VibB aryl-carrier protein] + ATP → a 2,3-dihydroxybenzoyl-[VibB] + AMP + diphosphate in the cytosol. RXN-19448, encoded by UTI89_C0596.
- 7,8-dihydromonapterin → glycolaldehyde + 6-(hydroxymethyl)-7,8-dihydropterin in the cytosol. dihydroneopterin aldolase, encoded by (UTI89_C3494) or (UTI89_C2587).
- a myo-inositol monophosphate + H2O → myo-inositol + phosphate in the cytosol. inositol monophosphatase, encoded by (UTI89_C2855) or (UTI89_C1065).
- 1D-myo-inositol 5-monophosphate + H2O → myo-inositol + phosphate in the cytosol. inositol monophosphatase, encoded by (UTI89_C2855) or (UTI89_C1065).
- 1D-myo-inositol 6-monophosphate + H2O → myo-inositol + phosphate in the cytosol. inositol monophosphatase, encoded by (UTI89_C2855) or (UTI89_C1065).
- S-adenosyl-L-methionine + a 2-demethylmenaquinol → a menaquinol + S-adenosyl-L-homocysteine + H+ in the cytosol. 2-demethylmenaquinone methyltransferase, encoded by UTI89_C4420.
- 2 a menaquinol [cytosol] + 4 H+ [cytosol] + dioxygen [cytosol] → 2 a menaquinone [cytosol] + 4 H+ [extracellular] + 2 H2O [cytosol]. cytochrome aa3-600 oxidase, encoded by (UTI89_C1047) or (UTI89_C1046).
- a menaquinone + NADH + H+ → a menaquinol + NAD+ in the cytosol. RXN-20991, encoded by (UTI89_C2568) or (UTI89_C2564) or (UTI89_C2565) or (UTI89_C2558) or (UTI89_C2567) or (UTI89_C2561) or (UTI89_C2560) or (UTI89_C2566) or (UTI89_C2562) or (UTI89_C2557) or (UTI89_C2563) or (UTI89_C2556) or (UTI89_C2559).
- a menaquinone + NADH + H+ → a menaquinol + NAD+ in the cytosol. RXN0-5388, encoded by (UTI89_C2568) or (UTI89_C2564) or (UTI89_C2565) or (UTI89_C2558) or (UTI89_C2567) or (UTI89_C2561) or (UTI89_C2560) or (UTI89_C2566) or (UTI89_C2562) or (UTI89_C2557) or (UTI89_C2563) or (UTI89_C2556) or (UTI89_C2559).
- wound RNA + ATP + H2O → an unwound RNA + ADP + phosphate + H+ in the cytosol. ATP-dependent RNA helicase, encoded by (UTI89_C1635) or (UTI89_C2898) or (UTI89_C0162) or (UTI89_C0798) or (UTI89_C4334) or (UTI89_C1614) or (UTI89_C0064) or (UTI89_C3590).
- H2O + a supercoiled duplex DNA + ATP → ADP + phosphate + H+ + 2 a single stranded DNA in the cytosol. ATP-dependent DNA helicase RecG, encoded by (UTI89_C4197) or (UTI89_C4625) or (UTI89_C4386) or (UTI89_C4332) or (UTI89_C4376) or (UTI89_P138) or (UTI89_C1028) or (UTI89_C0802).
- a single stranded DNA + H2O → a ribonucleoside 5'-monophosphate + a single-stranded oligodeoxyribonucleotide in the cytosol. exodeoxyribonuclease VII large subunit, encoded by (UTI89_C2827) or (UTI89_C0445).
- a ribonucleoside 5'-monophosphate + H2O → a ribonucleoside + phosphate in the cytosol. UDP-sugar hydrolase (5'-nucleotidase), encoded by (UTI89_C2573) or (UTI89_C5083) or (UTI89_C4530) or (UTI89_C4527) or (UTI89_C0508).
- a single stranded DNA + H2O → a 5'-phosphooligonucleotide in the cytosol. endonuclease IV, encoded by UTI89_C2434.
- a single stranded DNA + a ribonucleoside triphosphate → ssDNA/pppN(pN)n-1 hybrid + diphosphate in the cytosol. DNA primase, encoded by UTI89_C3503.
- hydantoin + H2O ⇌ H+ + N-carbamoylglycine in the cytosol. RXN-11217, encoded by UTI89_C3258.
- 2 a peptidoglycan dimer (meso-diaminopimelate containing) → a peptidoglycan with D,D cross-links (meso-diaminopimelate containing) + D-alanine in the cytosol. peptidoglycan transpeptidase (Gram-negative bacteria), encoded by (UTI89_C0842) or (UTI89_C0634) or (UTI89_C3615) or (UTI89_C2208).
- N,N'-diacetylchitobiose + H2O → N-acetyl-β-D-glucosaminyl-(1→4)-D-glucosamine + acetate in the cytosol. 2-(acetylamino)-4-O-[2-(acetylamino)-2-deoxy-beta-D-glucopyranosyl]-2-deoxy-D-glucopyranose acetylhydrolase, encoded by UTI89_C1926.
- an isoprenoid diphosphate + 4-Hydroxybenzoate → a 4-hydroxy-3-polyprenylbenzoate + diphosphate in the cytosol. 4-hydroxybenzoate nonaprenyltransferase, encoded by UTI89_C4610.
- a 4-hydroxy-3-polyprenylbenzoate + H+ → a 2-(all-trans-polyprenyl)phenol + CO2 in the cytosol. RXN-15309, encoded by UTI89_C4428.
- a 2-(all-trans-polyprenyl)phenol + dioxygen + NADPH + H+ → a 3-(all-trans-polyprenyl)benzene-1,2-diol + H2O + NADP+ in the cytosol. RXN-18459, encoded by UTI89_C4422.
- S-adenosyl-L-methionine + a guanine745 in 23S rRNA → an N1-methylguanine745 in 23S rRNA + S-adenosyl-L-homocysteine + H+ in the cytosol. ribosomal RNA large subunit methyltransferase A, encoded by UTI89_C2020.
- S-adenosyl-L-methionine + a guanine2445 in 23S rRNA → an N2-methylguanine2445 in 23S rRNA + S-adenosyl-L-homocysteine + H+ in the cytosol. 23S rRNA (guanine2445-N2)-methyltransferase, encoded by UTI89_C5079.
- a guanine1207 in 16S rRNA + S-adenosyl-L-methionine → an N2-methylguanine1207 in 16S rRNA + H+ + S-adenosyl-L-homocysteine in the cytosol. ribosomal RNA small subunit methyltransferase C, encoded by UTI89_C5079.
- S-adenosyl-L-methionine + guanosine2251 in 23S rRNA → 2-O-methylguanosine2251 in 23S rRNA + S-adenosyl-L-homocysteine + H+ in the cytosol. 23S rRNA (guanosine2251-2'-O)-methyltransferase, encoded by UTI89_C4780.
- S-adenosyl-L-methionine + a cytosine967 in 16S rRNA → a 5-methylcytosine967 in 16S rRNA + S-adenosyl-L-homocysteine + H+ in the cytosol. 16S rRNA (cytosine967-C5)-methyltransferase, encoded by UTI89_C3733.
- a cytosine1407 in 16S rRNA + S-adenosyl-L-methionine → S-adenosyl-L-homocysteine + a 5-methylcytosine1407 in 16S rRNA + H+ in the cytosol. 16S rRNA (cytosine1407-C5)-methyltransferase, encoded by UTI89_C2036.
- S-adenosyl-L-methionine + a guanine748 in 23S rRNA → S-adenosyl-L-homocysteine + an N1-methylguanine748 in 23S rRNA + H+ in the cytosol. 23S rRNA (guanine748-N1)-methyltransferase, encoded by UTI89_C2020.
- S-adenosyl-L-methionine + a uracil747 in 23S rRNA → a 5-methyluracil747 in 23S rRNA + S-adenosyl-L-homocysteine + H+ in the cytosol. 23S rRNA (uracil747-C5)-methyltransferase, encoded by UTI89_C0862.
- S-adenosyl-L-methionine + a uracil1939 in 23S rRNA → a 5-methyluracil1939 in 23S rRNA + S-adenosyl-L-homocysteine + H+ in the cytosol. 23S rRNA (uracil-5-)-methyltransferase RumA, encoded by UTI89_C3155.
- 4 S-adenosyl-L-methionine + adenine1518/adenine1519 in 16S rRNA → N6-dimethyladenine1518/N6-dimethyladenine1519in 16S rRNA + 4 S-adenosyl-L-homocysteine + 4 H+ in the cytosol. 16S rRNA (adenine1518-N6/adenine1519-N6)-dimethyltransferase, encoded by UTI89_C0058.
- S-adenosyl-L-methionine + a guanine1835 in 23S rRNA → S-adenosyl-L-homocysteine + an N2-methylguanine1835 in 23S rRNA + H+ in the cytosol. 23S rRNA (guanine1835-N2)-methyltransferase, encoded by UTI89_C5079.
- S-adenosyl-L-methionine + a cytidine1402 in 16S rRNA → S-adenosyl-L-homocysteine + an N4-methylcytidine1402 in 16S rRNA + H+ in the cytosol. S-adenosyl-dependent methyltransferase MraW, encoded by UTI89_C0091.
- S-adenosyl-L-methionine + a 3-demethyubiquinol → an ubiquinol + S-adenosyl-L-homocysteine + H+ in the cytosol. 2-octaprenyl-3-methyl-5-hydroxy-6-methoxy-1,4-benzoquinone methyltransferase, encoded by (UTI89_C4420) or (UTI89_C2513).
- 2 an ubiquinol [cytosol] + dioxygen [cytosol] + 8 H+ [cytosol] → 2 a ubiquinone [cytosol] + 8 H+ [extracellular] + 2 H2O [cytosol]. cytochrome o ubiquinol oxidase C subunit, encoded by (UTI89_C0454) or (UTI89_C0452) or (UTI89_C0456) or (UTI89_C0455) or (UTI89_C0451).
- 2 superoxide [extracellular] + a ubiquinone [cytosol] + 2 H+ [cytosol] → 2 dioxygen [extracellular] + an ubiquinol [cytosol]. cytochrome b561, encoded by (UTI89_C1181) or (UTI89_C1639).
- a ubiquinone + a reduced electron-transfer flavoprotein → an oxidized electron-transfer flavoprotein + an ubiquinol + H+ in the cytosol. ETF-QO, encoded by UTI89_C0049.
- glutaryl-CoA + an oxidized electron-transfer flavoprotein + 2 H+ → crotonyl-CoA + CO2 + a reduced electron-transfer flavoprotein in the cytosol. hypothetical protein YdiD, encoded by UTI89_C1894.
- a reduced electron-transfer flavoprotein + ubiquinone-6 → an oxidized electron-transfer flavoprotein + ubiquinol-6 + H+ in the cytosol. 1.5.5.1-RXN-YEAST, encoded by UTI89_C0049.
- a long-chain 2,3,4-saturated fatty acyl CoA + an oxidized electron-transfer flavoprotein + H+ → a long-chain (2E)-2-enoyl-CoA + a reduced electron-transfer flavoprotein in the cytosol. acyl CoA dehydrogenase, encoded by UTI89_C0261.
- ammonia + H+ ⇌ ammonium in the cytosol. RXN-11811, no gene assigned.
- a uridine516 in 16S rRNA → a 16S rRNA pseudouridine516 in the cytosol. ribosomal small subunit pseudouridine synthase A, encoded by UTI89_C2460.
- uridine2457 in 23S rRNA → a pseudouridine2457 in 23S rRNA in the cytosol. ribosomal large subunit pseudouridine synthase D, encoded by (UTI89_C4590) or (UTI89_C2927) or (UTI89_C1264).
- a uridine2604 in 23S rRNA → a pseudouridine2604 in 23S rRNA in the cytosol. ribosomal large subunit pseudouridine synthase D, encoded by (UTI89_C4590) or (UTI89_C2927).
- uridine2605 in 23S rRNA → a pseudouridine2605 in 23S rRNA in the cytosol. ribosomal large subunit pseudouridine synthase D, encoded by (UTI89_C1537) or (UTI89_C4590) or (UTI89_C2927) or (UTI89_C1450).
- a 23S rRNA uridine1911/1915/1917 → a pseudouridine1911/1915/1917 in 23S rRNA in the cytosol. ribosomal large subunit pseudouridine synthase D, encoded by (UTI89_C4590) or (UTI89_C2927).
- uridine955/2504/2580 in 23S rRNA → a pseudouridine955/2504/2580 in 23S rRNA in the cytosol. ribosomal large subunit pseudouridine synthase D, encoded by (UTI89_C4590) or (UTI89_C1211) or (UTI89_C2927).
- a uridine55 in tRNA → a pseudouridine55 in tRNA in the cytosol. tRNA pseudouridine 5S synthase, encoded by (UTI89_C3161) or (UTI89_C3596).
- a uridine65 in tRNA → a pseudouridine65 in tRNA in the cytosol. TruC, encoded by (UTI89_C3161) or (UTI89_C3596).
- a uridine13 in tRNA → a pseudouridine13 in tRNA in the cytosol. Pus7 protein, encoded by (UTI89_C3161) or (UTI89_C3116) or (UTI89_C3596).
- a uridine32 in tRNA → a pseudouridine32 in tRNA in the cytosol. ribosomal large subunit pseudouridine synthase D, encoded by (UTI89_C0063) or (UTI89_C3596) or (UTI89_C3161) or (UTI89_C4590) or (UTI89_C2927).
- uridine746 in 23S rRNA → a pseudouridine746 in 23S rRNA in the cytosol. putative 23S rRNA pseudouridine synthase subunit yjbC, encoded by (UTI89_C0063) or (UTI89_C2927) or (UTI89_C1264) or (UTI89_C4590).
- an α-D-galactoside + H2O → α-D-galactopyranose + a non galactosylated galactose acceptor in the cytosol. alpha-galactosidase monomer, subunit of alpha-galactosidase, encoded by (UTI89_C4713) or (UTI89_C1098) or (UTI89_C1705).
- 1-palmitoyl-2-linoleoyl-phosphatidylcholine + H2O → 1-linoleoyl-sn-glycero-3-phosphocholine + palmitate + H+ in the cytosol. phospholipase A1 precursor, encoded by UTI89_C4384.
- palmitate + a soluble [acyl-carrier protein] + ATP → a palmitoyl-[acp] + AMP + diphosphate in the cytosol. bifunctional 2-acylglycerophosphoethanolamine acyltransferase/acyl-acyl carrier protein synthetase, encoded by UTI89_C3240.
- an oxidized flavin + NADH + H+ → a reduced flavin + NAD+ in the cytosol. NADH-dependent flavin reductase, encoded by UTI89_C1070.
- S-adenosyl-L-methionine + a guanine37 in tRNA → an N1-methylguanine37 in tRNA + S-adenosyl-L-homocysteine + H+ in the cytosol. MJ0883 (gene name), encoded by UTI89_C2940.
- S-adenosyl-L-methionine + a guanine9 in tRNA → an N1-methylguanine9 in tRNA + S-adenosyl-L-homocysteine + H+ in the cytosol. S-adenosyl-L-methionine:tRNA (guanine9-N1)-methyltransferase, encoded by UTI89_C2940.
- an L-asparaginyl-[tRNAAsn] + H2O → L-asparagine + tRNAAsn + H+ in the cytosol. L-asparaginyl-tRNAasn hydrolase, encoded by (UTI89_C0207) or (UTI89_C1398) or (UTI89_C0276) or (UTI89_C1405).
- L-asparagine ⇌ D-asparagine in the cytosol. RXN-20896, encoded by (UTI89_C3340) or (UTI89_C3879).
- an organic molecule + H2O + 2 dioxygen → an alcohol + 2 superoxide + 2 H+ in the cytosol. possible hypoxanthine oxidase XdhD, encoded by UTI89_C3266.
- (2R,3S)-3-isopropylmalate ⇌ (2S)-2-isopropylmalate in the cytosol. 3-isopropylmalate isomerase (dehydratase), encoded by (UTI89_C0078) or (UTI89_C0079).
- H2O + phosphatidylglycerolphosphate (1-oleoyl, 2-palmitoyl) → 1-oleoyl-2-palmitoyl-phosphatidylglycerol + phosphate in the cytosol. hypothetical protein, encoded by (UTI89_C1549) or (UTI89_C0441) or (UTI89_C2451).
- H+ + H2O + 2-iminoacetate → glyoxylate + ammonium in the cytosol. RXN-13329, no gene assigned.
- 2 S-adenosyl-L-methionine + uroporphyrinogen-III → 2 S-adenosyl-L-homocysteine + precorrin-2 + H+ in the cytosol. hypothetical protein, encoded by (UTI89_C4362) or (UTI89_C3872) or (UTI89_C3986) or (UTI89_C1988).
- isethionate + FMNH2 + dioxygen → glycolaldehyde + sulfite + H2O + FMN + 2 H+ in the cytosol. alkanesulfonate monooxygenase, encoded by UTI89_C1007.
- (5Z,8Z,11Z,14Z,17Z)-icosapentaenoyl-CoA + H2O → (5Z,8Z,11Z,14Z,17Z)-icosapentaenoate + coenzyme A + H+ in the cytosol. eicosapentaenoyl-CoA hydrolase, encoded by (UTI89_C0480) or (UTI89_C1453) or (UTI89_C0732).
- dihomo γ-linolenoyl-CoA + H2O → di-homo-γ-linolenate + coenzyme A + H+ in the cytosol. rxn11717, encoded by (UTI89_C0480) or (UTI89_C1453) or (UTI89_C0732).
- isobutanal + coenzyme A + NAD+ ⇌ isobutanoyl-CoA + NADH + H+ in the cytosol. hypothetical protein, encoded by UTI89_C1438 and UTI89_C4967.
- a mercapturate + H2O → an L-cysteine-S-conjugate + acetate in the cytosol. RXN-13684, encoded by UTI89_C4556.
- nitrite + 3 NADH + 5 H+ → ammonium + 2 H2O + 3 NAD+ in the cytosol. ammonium-hydroxide:NADP+ oxidoreductase, encoded by (UTI89_C3870) or (UTI89_C3869).
- a sophorosyloxyfatty acid 6',6''-diacetate + H2O → a sophorosyloxyfatty acid O(6'')-acetate + acetate + H+ in the cytosol. sophorosyloxyfatty acid 6',6''-diacetate acetylesterase, encoded by UTI89_C0504.
- a sophorosyloxyfatty acid O(6'')-acetate + H2O → H+ + a sophorosyloxyfatty acid + acetate in the cytosol. acetyl esterase, encoded by UTI89_C0504.
- citrate ⇌ D-threo-isocitrate in the cytosol. aconitate hydratase 2, encoded by (UTI89_C1547) or (UTI89_C0131) or (UTI89_C0769).
- D-threo-isocitrate + NADP+ ⇌ oxalosuccinate + NADPH + H+ in the cytosol. isocitrate dehydrogenase (NADP+), encoded by UTI89_C1266.
- oxalosuccinate + H+ ⇌ 2-oxoglutarate + CO2 in the cytosol. NADP Isocitrate dehydrogenase, encoded by UTI89_C1266.
- a [protein]-L-aspartate + 2-oxoglutarate + dioxygen → a [protein]-3-hydroxy-L-aspartate + succinate + CO2 in the cytosol. scaffold protein, encoded by UTI89_C2652.
- dioxygen + a methylated nucleobase within DNA + 2-oxoglutarate → a nucleobase within DNA + formaldehyde + CO2 + succinate in the cytosol. DNA oxidative demethylase, encoded by UTI89_C2492.
- an N1-methyladenine in DNA + 2-oxoglutarate + dioxygen → an adenine in DNA + CO2 + formaldehyde + succinate in the cytosol. RXN-18737, encoded by UTI89_C2492.
- S-adenosyl-L-methionine + an adenine in DNA → S-adenosyl-L-homocysteine + an N6-methyladenine in DNA + H+ in the cytosol. DNA methylase M, encoded by (UTI89_C2615) or (UTI89_C3704) or (UTI89_C3885) or (UTI89_C5102) or (UTI89_C5051).
- 2-oxoglutarate + an N3-methylcytosine in DNA + dioxygen → a cytosine in DNA + CO2 + formaldehyde + succinate + H+ in the cytosol. RXN-18738, encoded by UTI89_C2492.
- S-adenosyl-L-methionine + a cytosine in DNA → S-adenosyl-L-homocysteine + an N4-methylcytosine in DNA + H+ in the cytosol. putative DNA adenine methyltransferase encoded by prophage CP-933O, encoded by UTI89_C1481.
- S-adenosyl-L-methionine + a cytosine in DNA → a 5-methylcytosine in DNA + S-adenosyl-L-homocysteine + H+ in the cytosol. DNA cytosine methylase, encoded by (UTI89_C4938) or (UTI89_C2162) or (UTI89_C3704) or (UTI89_P075) or (UTI89_C5051).
- 1-methyl-dAMP + 2-oxoglutarate + dioxygen → formaldehyde + CO2 + dAMP + succinate in the cytosol. RXN-18739, encoded by UTI89_C2492.
- 1-methyl-dATP + 2-oxoglutarate + dioxygen → dATP + formaldehyde + succinate + CO2 in the cytosol. RXN0-7280, encoded by UTI89_C2492.
- dATP + 2 hydroxyl radical → H2O + 2-hydroxy-dATP in the cytosol. RXN-14290, no gene assigned.
- 2-hydroxy-dATP + H2O → 2-hydroxy-dAMP + diphosphate + H+ in the cytosol. (2'-deoxy) ribonucleoside 5'-triphosphate pyrophosphohydrolase, encoded by UTI89_C1955.
- dATP + H2O → diphosphate + H+ + dAMP in the cytosol. dATP pyrophosphohydrolase, encoded by UTI89_C2069.
- N1-methyladenine + dioxygen + 2-oxoglutarate → adenine + CO2 + formaldehyde + succinate in the cytosol. RXN0-984, encoded by UTI89_C2492.
- adenine + 2 hydroxyl radical → isoguanine + H2O in the cytosol. RXN-15139, no gene assigned.
- an N1-ethyladenine in DNA + 2-oxoglutarate + dioxygen → an adenine in DNA + acetaldehyde + succinate + CO2 in the cytosol. RXN0-986, encoded by UTI89_C2492.
- (R)-methylmalonate-semialdehyde ⇌ (S)-methylmalonate-semialdehyde in the cytosol. RXN-14056, no gene assigned.
- adenosylcobinamide + GTP → adenosyl-cobinamide phosphate + GDP + H+ in the cytosol. rxn04413, encoded by UTI89_C2231.
- H2O + guanosine 2',3'-cyclic monophosphate → guanosine 3'-monophosphate + H+ in the cytosol. 2',3'-cyclic-nucleotide 2'-phosphodiesterase, encoded by (UTI89_C4822) or (UTI89_C4528).
- glycerophosphoglycerol + H2O → glycerol + sn-glycerol 3-phosphate + H+ in the cytosol. glycerophosphodiester phosphodiesterase, periplasmic, encoded by (UTI89_C2519) or (UTI89_C3956).
- sn-glycerol 3-phosphate + ubiquinone-8 → ubiquinol-8 + glycerone phosphate in the cytosol. anaerobic glycerol-3-phosphate dehydrogenase, encoded by (UTI89_C2523) or (UTI89_C3926) or (UTI89_C2522) or (UTI89_C2521).
- ubiquinone-6 + sn-glycerol 3-phosphate → ubiquinol-6 + glycerone phosphate in the cytosol. sn-glycerol 3-phosphate:ubiquinone oxidoreductase, encoded by (UTI89_C2521) or (UTI89_C3926) or (UTI89_C2522) or (UTI89_C2523).
- uridine 2'3'-cyclic monophosphate + H2O → uridine 3'-monophosphate + H+ in the cytosol. 2',3'-cyclic-nucleotide 2'-phosphodiesterase, encoded by (UTI89_C4822) or (UTI89_C4528).
- L-arabinitol + NAD+ ⇌ aldehydo-L-arabinose + NADH + H+ in the cytosol. L-Arabitol:NAD+ 1-oxidoreductase, encoded by UTI89_C0226.
- cytidine 2',3'-cyclic monophosphate + H2O → cytidine-3'-monophosphate + H+ in the cytosol. 2',3'-cyclic-nucleotide 2'-phosphodiesterase, encoded by (UTI89_C4822) or (UTI89_C4528).
- adenosine 2',3'-cyclic monophosphate + H2O → adenosine 3'-monophosphate + H+ in the cytosol. 2',3'-cyclic-nucleotide 2'-phosphodiesterase, encoded by (UTI89_C4822) or (UTI89_C4528).
- phosphoenolpyruvate + GDP + H+ → pyruvate + GTP in the cytosol. pyruvate kinase I, encoded by (UTI89_C2058) or (UTI89_C1868).
- H+ + 5-fluorocytosine + H2O → 5-fluorouracil + ammonium in the cytosol. cytosine deaminase, encoded by UTI89_C0368.
- glycerophosphoserine + H2O → sn-glycerol 3-phosphate + L-serine + H+ in the cytosol. glycerophosphodiester phosphodiesterase, periplasmic, encoded by (UTI89_C2519) or (UTI89_C3956).
- L-serine → ammonium + pyruvate in the cytosol. L-serine dehydratase 1, encoded by (UTI89_C3547) or (UTI89_C3168) or (UTI89_C2010).
- 3 L-serine + 3 2,3-dihydroxybenzoate + 6 ATP → enterobactin + 6 AMP + 6 diphosphate + 3 H+ in the cytosol. enterobactin synthetase component F, encoded by (UTI89_C0596) or (UTI89_C0588) or (UTI89_C2187) or (UTI89_C0597).
- enterobactin + H2O → H+ + N-(2,3-dihydroxybenzoyl)-L-serine trimer in the cytosol. enterochelin esterase, encoded by (UTI89_C1119) or (UTI89_C0586).
- H2O + N-(2,3-dihydroxybenzoyl)-L-serine trimer → N-(2,3-dihydroxybenzoyl)-L-serine + N-(2,3-dihydroxybenzoyl)-L-serine dimer + H+ in the cytosol. enterochelin esterase, encoded by UTI89_C0586.
- N-(2,3-dihydroxybenzoyl)-L-serine dimer + H2O → H+ + 2 N-(2,3-dihydroxybenzoyl)-L-serine in the cytosol. enterochelin esterase, encoded by UTI89_C0586.
- enterobactin + Fe3+ → iron(III)-enterobactin complex + 6 H+ in the cytosol. RXN-20002, no gene assigned.
- enterobactin + 3 H2O → 3 H+ + 3 N-(2,3-dihydroxybenzoyl)-L-serine in the cytosol. enterobactin hydrolase, encoded by UTI89_C0586.
- a holo-[EntF L-seryl-carrier protein] + ATP + L-serine → a seryl-[EntF L-seryl-carrier protein] + AMP + diphosphate in the cytosol. 2,3-dihydro-2,3-dihydroxybenzoate synthetase, isochroismatase, encoded by UTI89_C0597.
- (1S,2R)-1-C-(indol-3-yl)glycerol 3-phosphate + L-serine → L-tryptophan + H2O + D-glyceraldehyde 3-phosphate in the cytosol. tryptophan synthase, encoded by (UTI89_C1529) or (UTI89_C1530).
- β-D-fructofuranose 6-phosphate ⇌ dihydroxyacetone + D-glyceraldehyde 3-phosphate in the cytosol. fructose-6-phosphate aldolase 2, encoded by (UTI89_C4537) or (UTI89_C0828).
- an [HPr protein]-Nπ-phospho-L-histidine + dihydroxyacetone → an [HPr]-L-histidine + glycerone phosphate in the cytosol. RXN0-7169, encoded by UTI89_C1391.
- phosphoenolpyruvate + an [HPr]-L-histidine → pyruvate + an [HPr protein]-Nπ-phospho-L-histidine in the cytosol. putative phosphoenolpyruvate-protein phosphotransferase ypdD, encoded by (UTI89_C4538) or (UTI89_C2750) or (UTI89_C3231) or (UTI89_C2715).
- an [HPr protein]-Nπ-phospho-L-histidine [cytosol] + D-glucose [extracellular] → D-glucose 6-phosphate [cytosol] + an [HPr]-L-histidine [cytosol]. RXN-15083, encoded by UTI89_C2751.
- an [HPr]-L-histidine + a [PTS enzyme I]-Nπ-phospho-L-histidine → a [PTS enzyme I]-L-histidine + an [HPr protein]-Nπ-phospho-L-histidine in the cytosol. putative phosphoenolpyruvate-protein phosphotransferase ypdD, encoded by (UTI89_C4538) or (UTI89_C2750) or (UTI89_C3231) or (UTI89_C2715).
- an [HPr protein]-Nπ-phospho-L-histidine [cytosol] + N-acetyl-α-D-glucosamine [extracellular] → N-acetyl-α-D-glucosamine 6-phosphate [cytosol] + an [HPr]-L-histidine [cytosol]. RXN-15184, encoded by UTI89_C3640.
- an [HPr]-L-histidine + phosphoenolpyruvate → an [HPr protein]-Nπ-phospho-L-histidine + pyruvate in the cytosol. RXN-21080, encoded by UTI89_C1391.
- an [HPr protein]-Nπ-phospho-L-histidine [cytosol] + N-acetyl-β-D-glucosamine [extracellular] → N-acetyl-β-D-glucosamine 6-phosphate [cytosol] + an [HPr]-L-histidine [cytosol]. RXN-15185, encoded by UTI89_C3640.
- an [HPr protein]-Nπ-phospho-L-histidine [cytosol] + N,N'-diacetylchitobiose [extracellular] → N,N'-diacetylchitobiose 6'-phosphate [cytosol] + an [HPr]-L-histidine [cytosol]. transport of chitobiose, encoded by (UTI89_C1929) or (UTI89_C1931).
- an [HPr protein]-Nπ-phospho-L-histidine [cytosol] + D-mannitol [extracellular] → D-mannitol 1-phosphate [cytosol] + an [HPr]-L-histidine [cytosol]. D-mannitol PTS permease, encoded by (UTI89_C3065) or (UTI89_C3066).
- an [HPr protein]-Nπ-phospho-L-histidine [cytosol] + N-Acetyl-D-glucosamine [extracellular] → an [HPr]-L-histidine [cytosol] + N-acetyl-D-glucosamine 6-phosphate [cytosol]. TRANS-RXN-167, encoded by UTI89_C3640.
- an [HPr protein]-Nπ-phospho-L-histidine [cytosol] + D-glucosamine [extracellular] → D-glucosamine 6-phosphate [cytosol] + an [HPr]-L-histidine [cytosol]. D-glucosamine transport via PEP:Pyr PTS, encoded by UTI89_C3640.
- a phosphorylated phosphoglucosamine mutase + D-glucosamine 6-phosphate ⇌ glucosamine 1,6-diphosphate + a phosphoglucosamine mutase in the cytosol. RXN-16424, encoded by UTI89_C3608.
- a phosphoglucosamine mutase + glucosamine 1,6-diphosphate ⇌ α-D-glucosamine 1-phosphate + a phosphorylated phosphoglucosamine mutase in the cytosol. RXN0-7139, encoded by UTI89_C3608.
- D-sorbitol [extracellular] + an [HPr protein]-Nπ-phospho-L-histidine [cytosol] → D-sorbitol 6-phosphate [cytosol] + an [HPr]-L-histidine [cytosol]. TRANS-RXN-169, encoded by (UTI89_C3065) or (UTI89_C3066).
- phosphoenolpyruvate + a [PTS enzyme I]-L-histidine → pyruvate + a [PTS enzyme I]-Nπ-phospho-L-histidine in the cytosol. putative phosphoenolpyruvate-protein phosphotransferase ypdD, encoded by (UTI89_C2715) or (UTI89_C4538) or (UTI89_C3231) or (UTI89_C2750).
- L-tryptophan + H2O → pyruvate + indole + ammonium in the cytosol. L-Tryotophan indole-lyase (deaminating), encoded by UTI89_C4261.
- phosphoenolpyruvate + dADP + H+ → pyruvate + dATP in the cytosol. pyruvate kinase I, encoded by (UTI89_C2058) or (UTI89_C1868).
- 5-methylcytosine + H2O + H+ → thymine + ammonium in the cytosol. cytosine deaminase, encoded by UTI89_C0368.
- FMNH2 + thymine + dioxygen + NADH → NAD+ + H+ + (Z)-2-methylureidoacrylate + H2O + FMN in the cytosol. pyrimidine oxygenase, encoded by UTI89_C1075.
- thymine + FMN-N5-peroxide → (Z)-2-methylureidoacrylate + FMN-N5-oxide in the cytosol. RXN-20708, encoded by UTI89_C1075.
- 5,6-dihydrothymine + NAD+ ⇌ thymine + NADH + H+ in the cytosol. 5,6-Dihydrothymine:NAD+ oxidoreductase, encoded by UTI89_C0436.
- phosphoenolpyruvate + dGDP + H+ → pyruvate + dGTP in the cytosol. pyruvate kinase I, encoded by (UTI89_C2058) or (UTI89_C1868).
- H2O + dGTP → H+ + triphosphate + 2'-deoxyguanosine in the cytosol. deoxyguanosinetriphosphate triphosphohydrolase, encoded by UTI89_C0176.
- β-nicotinate D-ribonucleotide + H2O → β-D-ribosylnicotinate + phosphate in the cytosol. UDP-sugar hydrolase (5'-nucleotidase), encoded by (UTI89_C2573) or (UTI89_C5083) or (UTI89_C4530) or (UTI89_C4527) or (UTI89_C0508).
- L-threonine + NAD+ → aminoacetone + CO2 + NADH in the cytosol. threonine 3-dehydrogenase, encoded by UTI89_C4162.
- N-acetyl-α-D-muramoyl-L-alanine(1-) + H2O → L-alanine + N-acetyl-D-muramate in the cytosol. N-acetylmuramoyl-L-alanine amidase AmiB precursor, encoded by (UTI89_C4769) or (UTI89_C3218) or (UTI89_C0118) or (UTI89_C2768) or (UTI89_C0870).
- 5-amino-4-imidazolecarboxyamide + 5-phospho-α-D-ribose 1-diphosphate → 5-amino-1-(5-phospho-D-ribosyl)imidazole-4-carboxamide + diphosphate in the cytosol. 5-amino-4-imidazolecarboxamide phosphoribosyltransferase, encoded by UTI89_C0496.
- maltoheptaose + H2O → D-glucopyranose + maltohexaose in the cytosol. maltodextrin glucosidase, encoded by (UTI89_C4209) or (UTI89_C0425).
- maltohexaose + H2O → maltopentaose + D-glucopyranose in the cytosol. maltodextrin glucosidase, encoded by (UTI89_C4209) or (UTI89_C0425).
- preuroporphyrinogen → uroporphyrinogen-I + H2O in the cytosol. rxn02265, no gene assigned.
- uroporphyrinogen-I + 4 H+ → coproporphyrinogen I + 4 CO2 in the cytosol. uroporphyrinogen decarboxylase, encoded by UTI89_C3822.
- Cu+ [cytosol] + ATP [cytosol] + H2O [cytosol] → Cu+ [extracellular] + ADP [cytosol] + phosphate [cytosol] + H+ [cytosol]. RXN-14455, encoded by UTI89_C0515.
- propionamide + H2O → propanoate + ammonium in the cytosol. RXN-14727, encoded by (UTI89_C4786) or (UTI89_C0259) or (UTI89_C3472) or (UTI89_C3218) or (UTI89_C0629) or (UTI89_C3410) or (UTI89_C0997) or (UTI89_C2212).
- acetamide + H2O → acetate + ammonium in the cytosol. Acetamide amidohydrolase, encoded by (UTI89_C2212) or (UTI89_C0629) or (UTI89_C4786) or (UTI89_C3472) or (UTI89_C0259) or (UTI89_C3218) or (UTI89_C3410) or (UTI89_C0997).
- D-Arabinose ⇌ aldehydo-D-arabinose in the cytosol. RXN-14806, no gene assigned.
- D-altropyranose ⇌ aldehydo-D-altrose in the cytosol. RXN-14850, no gene assigned.
- α-D-ribofuranose ⇌ β-D-ribofuranose in the cytosol. RXN-14904, no gene assigned.
- β-D-ribofuranose ⇌ aldehydo-D-ribose in the cytosol. ribose pyranase, no gene assigned.
- crotonobetainyl-CoA + L-carnitine ⇌ crotono-betaine + (R)-carnitinyl-CoA in the cytosol. crotonobetainyl-CoA:carnitine CoA-transferase, encoded by UTI89_C0044.
- D-altropyranose ⇌ keto-D-psicose in the cytosol. L-fucose isomerase, encoded by UTI89_C3174.
- S-adenosyl-L-methionine + a [release factor]-L-glutamine → a [release factor]-N5-methyl-L-glutamine + S-adenosyl-L-homocysteine + H+ in the cytosol. protein-(glutamine-N5) methyltransferase, encoded by (UTI89_C2615) or (UTI89_C1406).
- a D-aminoacyl-[tRNA] + H2O → a D-amino acid + an uncharged tRNA + H+ in the cytosol. RXN-15041, encoded by UTI89_C4471.
- 1-aminocyclopropane-1-carboxylate ⇌ (2Z)-2-aminobut-2-enoate + H+ in the cytosol. probable 1-aminocyclopropane-1-carboxylate deaminase, encoded by UTI89_C2120.
- N-acetyl-β-neuraminate → N-acetyl-β-D-mannosamine + pyruvate in the cytosol. N-acetylneuraminate lyase (aldolase), encoded by UTI89_C3655.
- 3-(N-morpholino)propanesulfonate + FMNH2 + dioxygen → 3-(N-morpholino)propanal + sulfite + H2O + FMN + 2 H+ in the cytosol. alkanesulfonate monooxygenase, encoded by UTI89_C1007.
- 2-oxoglutaramate → 2-hydroxy-5-oxoproline in the cytosol. RXN-15651, no gene assigned.
- S-adenosyl-L-methionine + a cytosine2870 in 25S rRNA → S-adenosyl-L-homocysteine + a 5-methylcytosine2870 in 25S rRNA + H+ in the cytosol. RXN-15843, encoded by UTI89_C2036.
- L-allo-threonine + NADP+ → L-2-amino-3-oxobutanoate + NADPH + H+ in the cytosol. L-allo-threonine dehydrogenase, encoded by UTI89_C1762.
- L-allo-threonine + NADP+ → aminoacetone + CO2 + NADPH in the cytosol. RXN-16001, encoded by UTI89_C1762.
- an apo-[LYS2 L-2-aminoadipyl-carrier-protein] + coenzyme A → adenosine 3',5'-bisphosphate + a holo-[LYS2 L-2-aminoadipyl-carrier-protein] + H+ in the cytosol. holo-[acyl-carrier protein] synthase, encoded by (UTI89_C3991) or (UTI89_C2884).
- NADPH → 1,2-dihydro-β-NADP in the cytosol. RXN-16765, no gene assigned.
- α-ribazole 5'-phosphate + H2O → α-ribazole + phosphate in the cytosol. alpha-ribazole 5-phosphate phosphatase, encoded by UTI89_C0641.
- a peptidoglycan dimer with pentapeptide stems (meso-diaminopimelate containing) + H2O → a peptidoglycan dimer with pentapeptide stem (meso-diaminopimelate containing) + L-alanyl-γ-D-glutamyl-meso-2,6-diaminopimeloyl-D-alanyl-D-alanine in the cytosol. N-acetylmuramoyl-L-alanine amidase AmiB precursor, encoded by (UTI89_C2768) or (UTI89_C4769) or (UTI89_C3218) or (UTI89_C0118) or (UTI89_C0870).
- a [lipoyl-carrier protein]-L-lysine + (R)-lipoate + ATP → a [lipoyl-carrier protein]-N6-[(R)-lipoyl]-L-lysine + AMP + diphosphate + H+ in the cytosol. lipoate-protein ligase A, encoded by UTI89_C5157.
- a mature peptidoglycan (meso-diaminopimelate containing) → a mature peptidoglycan strand (non-reducing terminus) + a mature peptidoglycan with (L-alanyl-γ-D-glutamyl-meso-2,6-diaminopimeloyl-D-alanine) tetrapeptide in the cytosol. membrane-bound lytic murein transglycosylase B precursor, encoded by (UTI89_C1380) or (UTI89_C3063) or (UTI89_C3354) or (UTI89_C0230) or (UTI89_C2878).
- a nascent peptidoglycan (meso-DAP containing) → a nascent peptidoglycan (meso-DAP containing) with GlcNAc terminus + a mature peptidoglycan with (L-alanyl-γ-D-glutamyl-meso-2,6-diaminopimeloyl-D-alanine) tetrapeptide in the cytosol. membrane-bound lytic murein transglycosylase B precursor, encoded by (UTI89_C3063) or (UTI89_C3354) or (UTI89_C0230) or (UTI89_C1380) or (UTI89_C2878).